Porphyrin and chlorophyll metabolism in Yarrowia lipolytica
Subsystem of v4.1.2 (Halion1/dFBA-Y.lipo), a genome-scale metabolic model of Yarrowia lipolytica. It holds 14 reactions and 13 genes.

reaction | equation | compartment | EC | gene rule | PMID
5-aminolevulinate synthase | H+ + L-glycine + succinyl-CoA -> 5-aminolevulinate + CO2 + CoA | mitochondrion | 2.3.1.37 | YALI0C06083g | -
glutamyl-tRNA synthetase | ATP + L-glutamate + tRNA(Glu) -> AMP + diphosphate + Glu-tRNA(Glu) | cytoplasm | 6.1.1.17 | YALI0E28468g | -
glutamyl-tRNA synthetase | ATP + L-glutamate + tRNA(Glu), mitchondrial -> AMP + diphosphate + Glu-tRNA(Glu) | mitochondrion | 6.1.1.17 | YALI0E17919g | 7607232
porphobilinogen synthase | 2 5-aminolevulinate -> H+ + 2 H2O + porphobilinogen | cytoplasm | 4.2.1.24 | YALI0F20790g | -
hydroxymethylbilane synthase | H2O + 4 porphobilinogen -> 4 ammonium + preuroporphyrinogen | cytoplasm | 2.5.1.61 | YALI0F26609g | -
uroporphyrinogen-III synthase | preuroporphyrinogen -> H2O + uroporphyrinogen III | cytoplasm | 4.2.1.75 | YALI0F09449g | -
uroporphyrinogen decarboxylase (uroporphyrinogen III) | 4 H+ + uroporphyrinogen III -> 4 CO2 + coproporphyrinogen III | cytoplasm | 4.1.1.37 | YALI0C01716g | -
coproporphyrinogen oxidase (O2 required) | coproporphyrinogen III + 2 H+ + oxygen -> 2 CO2 + 2 H2O + protoporphyrinogen | cytoplasm | 1.3.3.3 | YALI0E29975g | -
uroporphyrinogen methyltransferase | 2 S-adenosyl-L-methionine + uroporphyrinogen III -> H+ + precorrin-2 + 2 S-adenosyl-L-homocysteine | cytoplasm | 2.1.1.107 | YALI0A01133g | -
sirohydrochlorin dehydrogenase | NAD + precorrin-2 -> H+ + NADH + sirohydrochlorin | cytoplasm | 1.3.1.76, 4.99.1.4 | YALI0E11385g | 11980703
sirohydrochlorin ferrochetalase | iron + sirohydrochlorin -> 3 H+ + siroheme | cytoplasm | 1.3.1.76, 4.99.1.4 | YALI0E11385g | 11980703
protoporphyrinogen oxidase | 3 oxygen + 2 protoporphyrinogen -> 6 H2O + 2 protoporphyrin | mitochondrion | 1.3.3.4 | YALI0D23331g | -
ferrochelatase | iron + protoporphyrin -> ferroheme b + 2 H+ | mitochondrion | 4.99.1.1 | YALI0F19470g | -
Heme O synthase | farnesyl diphosphate + ferroheme b + H2O -> diphosphate + heme o | mitochondrion | 2.5.1.- | YALI0F23727g | 11788607

Genes: YALI0C06083g, YALI0E29975g, YALI0F19470g, YALI0E28468g, YALI0E17919g, YALI0F23727g, YALI0F26609g, YALI0F20790g, YALI0D23331g, YALI0E11385g, YALI0C01716g, YALI0A01133g, YALI0F09449g